terpenoid backbone biosynthesis in Arabidopsis thaliana
Subsystem of Model Exported from COBRA Toolbox (emilpaulitz/PCM), a genome-scale metabolic model of Arabidopsis thaliana. It holds 19 reactions and 24 genes.

1. isopentenyl-diphosphate Delta3-Delta2-isomerase, EC 5.3.3.2
   [PR0101] Isopentenyl_diphosphate <=> Dimethylallyl_diphosphate  (chloroplast)
   Genes: EPI10_014385

2. dimethylallyltranstransferase_d0, EC 2.5.1.1
   [PR0101] Isopentenyl_diphosphate + Dimethylallyl_diphosphate => Diphosphate, Pyrophosphate + Geranyl_diphosphate  (chloroplast)

3. 2-C-methyl-D-erythritol 4-phosphate cytidylyltransferase, EC 2.7.7.60
   Cytidine triphosphate + H+, proton + 2-C-Methyl-D-erythritol_4-phosphate <=> Diphosphate, Pyrophosphate + 4-Cytidine_5-diphospho-2-C-methyl-D-erythritol  (chloroplast)

4. geranylgeranyl pyrophosphate synthetase d0, EC 2.5.1.29
   [PR0101] Isopentenyl_diphosphate + [PR010301] trans_trans-Farnesyl_diphosphate <=> Diphosphate, Pyrophosphate + Geranylgeranyl_diphosphate  (chloroplast)

5. geranylgeranyl reductase, EC 1.3.1.83
   3 NADPH + 3 H+, proton + Geranylgeranyl_diphosphate => 3 NADP+ + [PR010401] Phytyl_diphosphate  (chloroplast)
   Genes: lcl_SMMG02000011.1_prot_KAA3456950.1_709

6. geranylgeranyl-diphosphate:isopentenyl-diphosphate transtransferase, EC 2.5.1.81
   3 H+, proton + [PR0101] Isopentenyl_diphosphate + Geranylgeranyl_diphosphate => Diphosphate, Pyrophosphate + all-trans-Pentaprenyl diphosphate  (chloroplast)
   Genes: A0A0U3BRC5
   Note: Imported from aragem model, gpr from Uniprot

7. geranylgeranyl-diphosphate:isopentenyl-diphosphate transferase (adding 2 isopentenyl units), EC 2.5.1.82
   3 H+, proton + 2 [PR0101] Isopentenyl_diphosphate + Geranylgeranyl_diphosphate => 2 Diphosphate, Pyrophosphate + all-trans-Hexaprenyl diphosphate  (chloroplast)
   Genes: GRMZM2G112728_T05.CDS or GRMZM2G163809_T05.CDS or GRMZM2G112728_T03.CDS or GRMZM2G115077_T01.CDS or GRMZM2G112728_T01.CDS or GRMZM2G163809_T03.CDS or GRMZM2G163809_T06.CDS or GRMZM2G112728_T06.CDS or GRMZM2G112728_T04.CDS or GRMZM2G163809_T04.CDS or GRMZM2G112728_T02.CDS or GRMZM2G163809_T01.CDS or GRMZM2G163809_T02.CDS
   Note: Evidence and GPR from Uniprot or BRENDA

8. CDP-ME_kinase, EC 2.7.1.148
   Adenosine 5-triphosphate + 4-Cytidine_5-diphospho-2-C-methyl-D-erythritol => Adenosine 5-diphosphate + H+, proton + 2-Phospho-4-cytidine_5-diphospho-2-C-methyl-D-erythritol  (chloroplast)
   Genes: EPI10_013488

9. dimethylallyl diphosphate:ferredoxin oxidoreductase, EC 1.17.7.4
   2 H+, proton + 2 Reduced ferredoxin + [PR0101] 1-Hydroxy-2-methyl-2-butenyl_4-diphosphate => H2O, water + 2 Oxidized ferredoxin + Dimethylallyl_diphosphate  (chloroplast)

10. dimethylallyl-diphosphate diphosphate-lyase (isoprene-forming), EC 4.2.3.27
   Dimethylallyl_diphosphate => Diphosphate, Pyrophosphate + Isoprene  (chloroplast)
   Genes: Q50L36
   Note: Evidence and GPR from Uniprot or BRENDA

11. 1-deoxy-D-xylulose-5-phosphate_synthase, EC 2.2.1.7
   Pyruvate + H+, proton + Glyceraldehyde 3-phosphate => CO2, carbon dioxide + 1-Deoxy-D-xylulose_5-phosphate  (chloroplast)
   Genes: EPI10_021409 or lcl_SMMG02000003.1_prot_KAA3481009.1_2410

12. 1-deoxy-D-xylulose-5-phosphate_isomeroreductase, EC 1.1.1.267
   NADP+ + 2-C-Methyl-D-erythritol_4-phosphate <=> NADPH + H+, proton + 1-Deoxy-D-xylulose_5-phosphate  (chloroplast)

13. (E)-4-hydroxy-3-methylbut-2-enyl-diphosphate synthase, EC 1.17.7.1
   H+, proton + 2 Reduced ferredoxin + 2-C-Methyl-D-erythritol 2 4-cyclodiphosphate => H2O, water + 2 Oxidized ferredoxin + [PR0101] 1-Hydroxy-2-methyl-2-butenyl_4-diphosphate  (chloroplast)
   Genes: lcl_SMMG02000006.1_prot_KAA3468804.1_649

14. geranyl-diphosphate:isopentenyl-diphosphate transtransferase (adding 7 isopentenyl units), EC 2.5.1.84
   3 H+, proton + 7 [PR0101] Isopentenyl_diphosphate + Geranyl_diphosphate => 7 Diphosphate, Pyrophosphate + all-trans-Nonaprenyl diphosphate  (chloroplast)
   Genes: Os05g0582300 or Os12g0271700
   Note: Imported from aragem model, gpr from Uniprot

15. (2E,6E)-farnesyl-diphosphate:isopentenyl-diphosphate farnesyltranstransferase (adding 3 isopentenyl units), EC 2.5.1.83
   3 H+, proton + 3 [PR0101] Isopentenyl_diphosphate + [PR010301] trans_trans-Farnesyl_diphosphate => 3 Diphosphate, Pyrophosphate + all-trans-Hexaprenyl diphosphate  (chloroplast)
   Genes: GRMZM2G112728_T05.CDS or GRMZM2G163809_T05.CDS or GRMZM2G112728_T03.CDS or GRMZM2G115077_T01.CDS or GRMZM2G112728_T01.CDS or GRMZM2G163809_T03.CDS or GRMZM2G163809_T06.CDS or GRMZM2G112728_T06.CDS or GRMZM2G112728_T04.CDS or GRMZM2G163809_T04.CDS or GRMZM2G112728_T02.CDS or GRMZM2G163809_T01.CDS or GRMZM2G163809_T02.CDS
   Note: Evidence and GPR from Uniprot or BRENDA

16. (2E,6E)-farnesyl-diphosphate:isopentenyl-diphosphate farnesyltranstransferase (adding 4 isopentenyl units), EC 2.5.1.30
   3 H+, proton + 4 [PR0101] Isopentenyl_diphosphate + [PR010301] trans_trans-Farnesyl_diphosphate => 4 Diphosphate, Pyrophosphate + all-trans-Heptaprenyl diphosphate  (chloroplast)
   Genes: GRMZM2G112728_T05.CDS or GRMZM2G163809_T05.CDS or GRMZM2G112728_T03.CDS or GRMZM2G115077_T01.CDS or GRMZM2G112728_T01.CDS or GRMZM2G163809_T03.CDS or GRMZM2G163809_T06.CDS or GRMZM2G112728_T06.CDS or GRMZM2G112728_T04.CDS or GRMZM2G163809_T04.CDS or GRMZM2G112728_T02.CDS or GRMZM2G163809_T01.CDS or GRMZM2G163809_T02.CDS
   Note: Evidence and GPR from Uniprot or BRENDA

17. (2E,6E)-farnesyl-diphosphate:isopentenyl-diphosphate farnesyltranstransferase (adding 5 isopentenyl units), EC 2.5.1.90
   3 H+, proton + 5 [PR0101] Isopentenyl_diphosphate + [PR010301] trans_trans-Farnesyl_diphosphate => 5 Diphosphate, Pyrophosphate + all-trans-Octaprenyl diphosphate  (chloroplast)
   Genes: GRMZM2G112728_T05.CDS or GRMZM2G163809_T05.CDS or GRMZM2G112728_T03.CDS or GRMZM2G115077_T01.CDS or GRMZM2G112728_T01.CDS or GRMZM2G163809_T03.CDS or GRMZM2G163809_T06.CDS or GRMZM2G112728_T06.CDS or GRMZM2G112728_T04.CDS or GRMZM2G163809_T04.CDS or GRMZM2G112728_T02.CDS or GRMZM2G163809_T01.CDS or GRMZM2G163809_T02.CDS
   Note: Evidence and GPR from Uniprot or BRENDA

18. 2-Phospho-4-(cytidine 5'-diphospho)-2-C-methyl-D-erythritol CMP-lyase (cyclizing), EC 4.6.1.12
   2-Phospho-4-cytidine_5-diphospho-2-C-methyl-D-erythritol => Cytidine 5-monophosphate + 2-C-Methyl-D-erythritol 2 4-cyclodiphosphate  (chloroplast)
   Genes: EPI10_003804

19. (2E,6E)-farnesyl diphosphate synthase, EC 2.5.1.10
   [PR0101] Isopentenyl_diphosphate + Geranyl_diphosphate => Diphosphate, Pyrophosphate + [PR010301] trans_trans-Farnesyl_diphosphate  (chloroplast)